A KEGG organism pathway
Organism: Staphylococcus aureus subsp. aureus CN1 (CA-MRSA) (Prokaryotes > Bacteria > Bacilli > Staphylococcus)
Genes are placed on KEGG's reference pathway by orthology. The organism may not use every step.

Reactions:
* Lactoyl-CoA => (S)-Lactate. Lactoyl-CoA + Acetate <=> (S)-Lactate + Acetyl-CoA (R05508, EC 2.8.3.1). Catalysed by propionate CoA-transferase: SAKOR_00210.
* 3-Vinylcatechol => 2-Hydroxy-6-oxoocta-2,4,7-trienoate. 3-Vinylcatechol + Oxygen <=> 2-Hydroxy-6-oxoocta-2,4,7-trienoate (R05404, EC 1.13.11.2). Catalysed by catechol 2,3-dioxygenase: SAKOR_01120, SAKOR_02511.

Name of this pathway: Styrene degradation - Staphylococcus aureus subsp. aureus CN1 (CA-MRSA)
KEGG pathway saun00643
Class: Metabolism > Xenobiotics biodegradation and metabolism
